Selenocompound metabolism in Acinetobacter nosocomialis M2
Subsystem of 1343071.3 (emmamglass/ProbioticsAndWomensHealth), a genome-scale metabolic model of Acinetobacter nosocomialis M2. It holds 6 reactions and 22 genes.
The model file names no subsystems; reactions are grouped by the subsystem or pathway that their identifiers have in BiGG, VMH, KEGG or MetaCyc, so a group may be only a fragment of its pathway.
Gene identifiers with a prefix, such as acb:A1S_0875, appear to be sequence matches in KEGG and can belong to other species.

reaction | equation | compartment | EC | gene rule | PMID
rxn32752_c: Hydrogen selenide:NADP+ oxidoreductase | Selenite + 3 NADPH + 4 H+ <-> Selenide + 3 H2O + 3 NADP | cytosol | 1.8.1.-, 1.8.1.9 | acb:A1S_0875 or tnr:Thena_0898 or acti:UA75_19430 or tfa:BW733_11380 or haly:HYG82_07210 or tac:Ta0984 | -
rxn16213_c: methaneselenol:NADP+ oxidoreductase | Methylselenic acid + 2 NADPH + 3 H+ <-> Methaneselenol + 2 H2O + 2 NADP | cytosol | 1.8.1.9 | acb:A1S_0875 or tnr:Thena_0898 or acti:UA75_19430 or tfa:BW733_11380 or haly:HYG82_07210 or tac:Ta0984 | -
rxn03263_c: Selenomethionine methanethiol-lyase (deaminating) | Selenomethionine + H2O <-> Methaneselenol + NH3 + 2-Oxobutyrate | cytosol | 4.4.1.1, 4.4.1.11 | cbi:CLJ_B0032 | -
rxn03379_c: Selenocystathionine L-homocysteine-lyase (deaminating) | Selenocystathionine + H2O <-> Selenohomocysteine + NH3 + Pyruvate | cytosol | 4.4.1.8 | ano:RR32_11875 or ano:RR32_02170 | -
rxn16206_c: 5-methyltetrahydropteroyltri-L-glutamate:L-selenohomocysteine Se-methyltransferase | 5-Methyltetrahydropteroyltri-L-glutamate + Selenohomocysteine <-> Tetrahydropteroyltri-L-glutamate + Selenomethionine | cytosol | 2.1.1.13, 2.1.1.14 | daa:AKL17_2636 or ano:RR32_13300 or ano:RR32_14645 | -
rxn23129_c: ATP:selenate adenylyltransferase | Selenate + ATP <-> PPi + Adenylylselenate | cytosol | 2.7.7.4 | met:M446_5479 or tpty:NCTC11468_00916 or alus:STSP2_00020 or ano:RR32_13150 or acb:A1S_1000 or nio:NITINOP_1277 or sno:Snov_3279 or mno:Mnod_1799 or ckl:CKL_1795 or arm:ART_2278 | -

Genes: acb:A1S_0875, tnr:Thena_0898, acti:UA75_19430, tfa:BW733_11380, haly:HYG82_07210, tac:Ta0984, ano:RR32_11875, ano:RR32_02170, met:M446_5479, tpty:NCTC11468_00916, alus:STSP2_00020, ano:RR32_13150, acb:A1S_1000, nio:NITINOP_1277, sno:Snov_3279, mno:Mnod_1799, ckl:CKL_1795, arm:ART_2278, daa:AKL17_2636, ano:RR32_13300, ano:RR32_14645, cbi:CLJ_B0032